Model Exported from COBRA Toolbox (SystemsBioinformatics/ecmtool): Glutathione metabolism
Organism: an organism or community that the file does not name
3 reactions and 3 genes.

1. Glutamate--cysteine ligase, EC 6.3.2.2
   ATP + L-Glutamate + L-Cysteine -> ADP + Phosphate + H+ + gamma-Glutamylcysteine  (cytosol_0)
   Genes: RL_RS04470
   Note: GshA detected in bacteroid proteome; Pea bacteroids contain high levels of glutathione according to Moran et al. 2000 and Matamoros et al. 2012

2. Glutathione synthase, EC 6.3.2.3
   ATP + Glycine + gamma-Glutamylcysteine -> ADP + Phosphate + GSH + H+  (cytosol_0)
   Genes: RL_RS01765
   Note: Pea bacteroids contain high levels of glutathione according to Moran et al. 2000 and Matamoros et al. 2012

3. Glutathione reductase, EC 1.8.1.7
   NADP + 2 GSH <-> NADPH + H+ + Oxidized glutathione  (cytosol_0)
   Genes: RL_RS13915
   Note: Pea bacteroids contain high levels of glutathione according to Moran et al. 2000 and Matamoros et al. 2012; Gor detected in bacteroid proteome

Genes: RL_RS13915, RL_RS01765, RL_RS04470